One subsystem of The Consensus Genome-Scale Metabolic Model of Yeast (hongzhonglu/digital_cell_course), a genome-scale metabolic model of Saccharomyces cerevisiae S288C: 6 reactions and 6 genes.

reaction | equation | compartment | EC | gene rule | PMID
Putative aryl-alcohol dehydrogenase AAD3 (EC 1.1.1.-) | NAD + 3-chlorobenzyl alcohol <=> H+ + NADH + 3-chlorobenzaldehyde | cytoplasm | 1.1.1.- | AAD3 [YCR107W] or AAD4 [YDL243C] or AAD10 [YJR155W] or AAD14 [YNL331C] or AAD15 [YOL165C] or YPL088W | -
Putative aryl-alcohol dehydrogenase AAD3 (EC 1.1.1.-) | NAD + 3-hydroxybenzyl alcohol <=> H+ + NADH + 3-hydroxybenzaldehyde | cytoplasm | 1.1.1.- | AAD3 [YCR107W] or AAD4 [YDL243C] or AAD10 [YJR155W] or AAD14 [YNL331C] or AAD15 [YOL165C] or YPL088W | -
Putative aryl-alcohol dehydrogenase AAD3 (EC 1.1.1.-) | NAD + 3-methylbenzyl alcohol <=> H+ + NADH + 3-methylbenzaldehyde | cytoplasm | 1.1.1.- | AAD3 [YCR107W] or AAD4 [YDL243C] or AAD10 [YJR155W] or AAD14 [YNL331C] or AAD15 [YOL165C] or YPL088W | -
Putative aryl-alcohol dehydrogenase AAD3 (EC 1.1.1.-) | NAD + 4-isopropylbenzyl alcohol <=> H+ + NADH + p-cumic aldehyde | cytoplasm | 1.1.1.- | AAD3 [YCR107W] or AAD4 [YDL243C] or AAD10 [YJR155W] or AAD14 [YNL331C] or AAD15 [YOL165C] or YPL088W | -
Putative aryl-alcohol dehydrogenase AAD3 (EC 1.1.1.-) | NAD + 4-methylbenzyl alcohol <=> H+ + NADH + 4-methylbenzaldehyde | cytoplasm | 1.1.1.- | AAD3 [YCR107W] or AAD4 [YDL243C] or AAD10 [YJR155W] or AAD14 [YNL331C] or AAD15 [YOL165C] or YPL088W | -
Benzyl alcohol:NAD+ oxidoreductase | NAD + benzyl alcohol <=> H+ + NADH + benzaldehyde | cytoplasm | 1.1.1.- | AAD3 [YCR107W] or AAD4 [YDL243C] or AAD10 [YJR155W] or AAD14 [YNL331C] or AAD15 [YOL165C] or YPL088W | -

Genes: AAD3, AAD4, AAD10, AAD14, AAD15, YPL088W

Subsystem: Methylglyoxal metabolism